EMBL GEMs Oceanobacillus jeddahense S5: Coenzymes and prosthetic groups
Organism: Oceanobacillus jeddahense S5
3 reactions and 3 genes.
The model file names no subsystems; reactions are grouped by the subsystem or pathway that their identifiers have in BiGG, VMH, KEGG or MetaCyc, so a group may be only a fragment of its pathway.

1. Uroporphyrinogen methyltransferase (UPP3MT_2), EC 2.1.1.107
   2 S-Adenosyl-L-methionine + Uroporphyrinogen III => 2 S-Adenosyl-L-homocysteine + 2 H+ + Dihydrosirohydrochlorin  (cytosol)
   Genes: WP_040978992.1

2. Sirohydrochlorin dehydrogenase  NAD (SHCHD2_1), EC 1.3.1.76
   NAD+ + Dihydrosirohydrochlorin => H+ + NADH + Sirohydrochlorin  (cytosol)
   Genes: WP_081922139.1

3. Sirohydrochlorin ferrochetalase (SHCHF_2), EC 4.99.1.4
   Fe2+ + Sirohydrochlorin => 2 H+ + Siroheme  (cytosol)
   Genes: WP_040978993.1